Pathway: Carbon metabolism - Aureliella helgolandensis
KEGG pathway ahel01200
Organism: Aureliella helgolandensis (Prokaryotes > Bacteria > Planctomycetota > Aureliella)
The steps and any description are KEGG's general ones. This genome's genes are matched to them by orthology.
Class: Pathway map

Carbon metabolism is the most basic aspect of life. This map presents an overall view of central carbon metabolism, where the number of carbons is shown for each compound denoted by a circle, excluding a cofactor (CoA, CoM, THF, or THMPT) that is replaced by an asterisk. The map contains carbon utilization pathways of glycolysis (map00010), pentose phosphate pathway (map00030), and citrate cycle (map00020), and six known carbon fixation pathways (map00710 and map00720) as well as some pathways of methane metabolism (map00680). The six carbon fixation pathways are: (1) reductive pentose phosphate cycle (Calvin cycle) in plants and cyanobacteria that perform oxygenic photosynthesis, (2) reductive citrate cycle in photosynthetic green sulfur bacteria and some chemolithoautotrophs, (3) 3-hydroxypropionate bi-cycle in photosynthetic green nonsulfur bacteria, two variants of 4-hydroxybutyrate pathways in Crenarchaeota called (4) hydroxypropionate-hydroxybutyrate cycle and (5) dicarboxylate-hydroxybutyrate cycle, and (6) reductive acetyl-CoA pathway in methanogenic bacteria.

## Pentose phosphate pathway (Pentose phosphate cycle) (module M00004, complete in this genome)
1) beta-D-Glucose 6-phosphate => D-Glucono-1,5-lactone 6-phosphate. beta-D-Glucose 6-phosphate + NADP+ <=> D-Glucono-1,5-lactone 6-phosphate + NADPH + H+ (R02736, EC 1.1.1.363, 1.1.1.49). Catalysed by glucose-6-phosphate 1-dehydrogenase: zwf (Q31a_11550). Alternatively: beta-D-Glucose 6-phosphate + NAD+ <=> D-Glucono-1,5-lactone 6-phosphate + NADH + H+ (R10907, EC 1.1.1.363). Catalysed by glucose-6-phosphate 1-dehydrogenase: zwf.
2) D-Glucono-1,5-lactone 6-phosphate => 6-Phospho-D-gluconate. D-Glucono-1,5-lactone 6-phosphate + H2O <=> 6-Phospho-D-gluconate (R02035, EC 3.1.1.31). Catalysed by 6-phosphogluconolactonase: pgl_1 (Q31a_01440); 6-phosphogluconolactonase: pgl_2 (Q31a_16040), pgl_3 (Q31a_38450).
3) 6-Phospho-D-gluconate => D-Ribulose 5-phosphate. 6-Phospho-D-gluconate + NADP+ <=> D-Ribulose 5-phosphate + CO2 + NADPH + H+ (R01528, EC 1.1.1.44). Catalysed by 6-phosphogluconate dehydrogenase: gndA (Q31a_11560). Alternatively: 6-Phospho-D-gluconate + NAD+ <=> D-Ribulose 5-phosphate + CO2 + NADH + H+ (R10221, EC 1.1.1.343). Catalysed by 6-phosphogluconate dehydrogenase: gndA.
4) D-Ribulose 5-phosphate <=> D-Xylulose 5-phosphate (R01529, EC 5.1.3.1). Catalysed by ribulose-phosphate 3-epimerase: rpe (Q31a_22320).
5) From the product of step 3: D-Ribulose 5-phosphate <=> D-Ribose 5-phosphate. D-Ribose 5-phosphate <=> D-Ribulose 5-phosphate (R01056, EC 5.3.1.6). Catalysed by ribose 5-phosphate isomerase B: rpiB_1 (Q31a_27520), rpiB_2 (Q31a_40140).
6) D-Ribose 5-phosphate + D-Xylulose 5-phosphate <=> Sedoheptulose 7-phosphate + D-Glyceraldehyde 3-phosphate. Sedoheptulose 7-phosphate + D-Glyceraldehyde 3-phosphate <=> D-Ribose 5-phosphate + D-Xylulose 5-phosphate (R01641, EC 2.2.1.1). Catalysed by transketolase: tkt (Q31a_36870).
7) Sedoheptulose 7-phosphate + D-Glyceraldehyde 3-phosphate <=> D-Erythrose 4-phosphate + D-Fructose 6-phosphate (R08575, EC 2.2.1.2). Catalysed by transaldolase: tal (Q31a_54700).
8) D-Erythrose 4-phosphate + D-Xylulose 5-phosphate <=> D-Fructose 6-phosphate + D-Glyceraldehyde 3-phosphate. D-Fructose 6-phosphate + D-Glyceraldehyde 3-phosphate <=> D-Erythrose 4-phosphate + D-Xylulose 5-phosphate (R01067, EC 2.2.1.1). Catalysed by transketolase: tkt.
9) D-Fructose 6-phosphate <=> alpha-D-Glucose 6-phosphate. alpha-D-Glucose 6-phosphate <=> D-Fructose 6-phosphate (R13199, EC 5.3.1.9). Catalysed by glucose-6-phosphate isomerase: pgi_1 (Q31a_37020), pgi_2 (Q31a_62990).
10) alpha-D-Glucose 6-phosphate <=> beta-D-Glucose 6-phosphate (R02739, EC 5.3.1.9). Catalysed by glucose-6-phosphate isomerase: pgi_1, pgi_2.

## Glycolysis (Embden-Meyerhof pathway), glucose => pyruvate (module M00001, complete in this genome)
1) alpha-D-Glucose => alpha-D-Glucose 6-phosphate. ATP + alpha-D-Glucose <=> ADP + alpha-D-Glucose 6-phosphate (R01786, EC 2.7.1.2). Catalysed by glucokinase: glcK_1 (Q31a_32380), glcK_2 (Q31a_62390).
2) alpha-D-Glucose 6-phosphate <=> D-Fructose 6-phosphate. Reaction R13199 (pgi_1, pgi_2), as in step 9 of module M00004.
3) D-Fructose 6-phosphate => D-Fructose 1,6-bisphosphate. ATP + D-Fructose 6-phosphate <=> ADP + D-Fructose 1,6-bisphosphate (R00756, EC 2.7.1.11). Catalysed by ATP-dependent phosphofructokinase / diphosphate-dependent phosphofructokinase: pfp_1 (Q31a_12520).
4) D-Fructose 1,6-bisphosphate <=> Glycerone phosphate + D-Glyceraldehyde 3-phosphate (R01068, EC 4.1.2.13). Catalysed by fructose-bisphosphate aldolase, class II: fda (Q31a_25590).
5) Glycerone phosphate <=> D-Glyceraldehyde 3-phosphate. D-Glyceraldehyde 3-phosphate <=> Glycerone phosphate (R01015, EC 5.3.1.1). Catalysed by triosephosphate isomerase (TIM): Q31a_09580.
6) D-Glyceraldehyde 3-phosphate <=> 3-Phospho-D-glyceroyl phosphate. D-Glyceraldehyde 3-phosphate + Orthophosphate + NAD+ <=> 3-Phospho-D-glyceroyl phosphate + NADH + H+ (R01061, EC 1.2.1.12). Catalysed by glyceraldehyde 3-phosphate dehydrogenase (phosphorylating): gapA (Q31a_00200).
7) 3-Phospho-D-glyceroyl phosphate <=> 3-Phospho-D-glycerate. ATP + 3-Phospho-D-glycerate <=> ADP + 3-Phospho-D-glyceroyl phosphate (R01512, EC 2.7.2.3). Catalysed by phosphoglycerate kinase: pgk (Q31a_45680).
8) 3-Phospho-D-glycerate <=> 2-Phospho-D-glycerate. 2-Phospho-D-glycerate <=> 3-Phospho-D-glycerate (R01518, EC 5.4.2.11, 5.4.2.12). Catalysed by 2,3-bisphosphoglycerate-dependent phosphoglycerate mutase: pspA_1 (Q31a_01390), gpmA (Q31a_19420); 2,3-bisphosphoglycerate-independent phosphoglycerate mutase: Q31a_26570, Q31a_63030.
9) 2-Phospho-D-glycerate <=> Phosphoenolpyruvate. 2-Phospho-D-glycerate <=> Phosphoenolpyruvate + H2O (R00658, EC 4.2.1.11). Catalysed by enolase 1/2/3: eno (Q31a_49660).
10) Phosphoenolpyruvate => Pyruvate. ATP + Pyruvate <=> ADP + Phosphoenolpyruvate (R00200, EC 2.7.1.40). Catalysed by pyruvate kinase: pyk (Q31a_61710).

## Citrate cycle (TCA cycle, Krebs cycle) (module M00009, complete in this genome)
1) Acetyl-CoA + Oxaloacetate <=> Citrate. Citrate + CoA <=> Acetyl-CoA + H2O + Oxaloacetate (R00351, EC 2.3.3.1). Catalysed by citrate synthase: gltA2 (Q31a_30190).
2) Citrate => Isocitrate. Citrate <=> cis-Aconitate + H2O (R01325, EC 4.2.1.3). Catalysed by aconitate hydratase: acoA (Q31a_60740). Then: Isocitrate <=> cis-Aconitate + H2O (R01900, EC 4.2.1.3). Catalysed by aconitate hydratase: acoA. Alternatively: Citrate <=> Isocitrate (R01324, EC 4.2.1.3). Catalysed by aconitate hydratase: acoA.
3) Isocitrate => 2-Oxoglutarate. Isocitrate + NADP+ <=> Oxalosuccinate + NADPH + H+ (R01899, EC 1.1.1.42). Catalysed by isocitrate dehydrogenase: icd (Q31a_46530). Then: Oxalosuccinate <=> 2-Oxoglutarate + CO2 (R00268, EC 1.1.1.42). Catalysed by isocitrate dehydrogenase: icd. Alternatively: Isocitrate + NADP+ <=> 2-Oxoglutarate + CO2 + NADPH + H+ (R00267, EC 1.1.1.42). Catalysed by isocitrate dehydrogenase: icd.
4) 2-Oxoglutarate + Enzyme N6-(lipoyl)lysine => [Dihydrolipoyllysine-residue succinyltransferase] S-succinyldihydrolipoyllysine. 2-Oxoglutarate + Thiamin diphosphate <=> 3-Carboxy-1-hydroxypropyl-ThPP + CO2 (R00621, EC 1.2.4.2). Catalysed by 2-oxoglutarate dehydrogenase E1 component: sucA (Q31a_23910). Then: 3-Carboxy-1-hydroxypropyl-ThPP + Enzyme N6-(lipoyl)lysine <=> [Dihydrolipoyllysine-residue succinyltransferase] S-succinyldihydrolipoyllysine + Thiamin diphosphate (R03316, EC 1.2.4.2). Catalysed by 2-oxoglutarate dehydrogenase E1 component: sucA. Alternatively: 2-Oxoglutarate + Enzyme N6-(lipoyl)lysine <=> [Dihydrolipoyllysine-residue succinyltransferase] S-succinyldihydrolipoyllysine + CO2 (R01700, EC 1.2.4.2). Catalysed by 2-oxoglutarate dehydrogenase E1 component: sucA.
5) [Dihydrolipoyllysine-residue succinyltransferase] S-succinyldihydrolipoyllysine => Succinyl-CoA + Enzyme N6-(dihydrolipoyl)lysine. Succinyl-CoA + Enzyme N6-(dihydrolipoyl)lysine <=> CoA + [Dihydrolipoyllysine-residue succinyltransferase] S-succinyldihydrolipoyllysine (R02570, EC 2.3.1.61). Catalysed by 2-oxoglutarate dehydrogenase E2 component (dihydrolipoamide succinyltransferase): sucB (Q31a_23900).
6) Enzyme N6-(dihydrolipoyl)lysine => Enzyme N6-(lipoyl)lysine. Enzyme N6-(dihydrolipoyl)lysine + NAD+ <=> Enzyme N6-(lipoyl)lysine + NADH + H+ (R07618, EC 1.8.1.4). Catalysed by dihydrolipoyl dehydrogenase: Q31a_09340, lpdA (Q31a_58170).
  Alternative to steps 4-5: 2-Oxoglutarate <=> Succinyl-CoA. 2 Reduced ferredoxin + Succinyl-CoA + CO2 + 2 H+ <=> 2 Oxidized ferredoxin + 2-Oxoglutarate + CoA (R01197, EC 1.2.7.11, 1.2.7.3). Catalysed by 2-oxoglutarate/2-oxoacid ferredoxin oxidoreductase subunit alpha: korA (Q31a_45670); 2-oxoglutarate/2-oxoacid ferredoxin oxidoreductase subunit beta: korB (Q31a_45660).
7) Succinyl-CoA <=> Succinate. ATP + Succinate + CoA <=> ADP + Orthophosphate + Succinyl-CoA (R00405, EC 6.2.1.5). Catalysed by succinyl-CoA synthetase alpha subunit: sucD_2 (Q31a_54380); succinyl-CoA synthetase beta subunit: sucC (Q31a_54370).
8) Succinate <=> Fumarate. Quinone + Succinate <=> Hydroquinone + Fumarate (R02164, EC 1.3.5.1). Catalysed by succinate dehydrogenase flavoprotein subunit: frdA (Q31a_37570); succinate dehydrogenase iron-sulfur subunit: frdB_1 (Q31a_29290), frdB_2 (Q31a_37560); succinate dehydrogenase cytochrome b subunit: sdhC (Q31a_37580).
9) Fumarate <=> (S)-Malate. (S)-Malate <=> Fumarate + H2O (R01082, EC 4.2.1.2). Catalysed by fumarate hydratase, class II: fumC (Q31a_01430).
10) (S)-Malate <=> Oxaloacetate. (S)-Malate + NAD+ <=> Oxaloacetate + NADH + H+ (R00342, EC 1.1.1.37). Catalysed by malate dehydrogenase: mdh (Q31a_56240).

## Glycine cleavage system (module M00621, complete in this genome)
1) Glycine + Lipoylprotein <=> [Protein]-S8-aminomethyldihydrolipoyllysine + CO2 (R03425, EC 1.4.4.2). Catalysed by glycine cleavage system P protein (glycine dehydrogenase) subunit 1: gcvPA (Q31a_55620); glycine cleavage system P protein (glycine dehydrogenase) subunit 2: gcvPB (Q31a_55610).
2) [Protein]-S8-aminomethyldihydrolipoyllysine + Tetrahydrofolate <=> Dihydrolipoylprotein + 5,10-Methylenetetrahydrofolate + Ammonia (R04125, EC 2.1.2.10). Catalysed by glycine cleavage system T protein (aminomethyltransferase): gcvT (Q31a_55640).
3) Dihydrolipoylprotein => Lipoylprotein. Dihydrolipoylprotein + NAD+ <=> Lipoylprotein + NADH + H+ (R03815, EC 1.8.1.4). Catalysed by dihydrolipoyl dehydrogenase: Q31a_09340, lpdA.
4) From the substrate of step 2: Glycine + Tetrahydrofolate => Ammonia + 5,10-Methylenetetrahydrofolate. Glycine + Tetrahydrofolate + NAD+ <=> 5,10-Methylenetetrahydrofolate + Ammonia + CO2 + NADH + H+ (R01221, EC 1.4.1.27). Catalysed by glycine cleavage system P protein (glycine dehydrogenase) subunit 1: gcvPA; glycine cleavage system P protein (glycine dehydrogenase) subunit 2: gcvPB; dihydrolipoyl dehydrogenase: Q31a_09340, lpdA; glycine cleavage system T protein (aminomethyltransferase): gcvT; glycine cleavage system H protein: gcvH_1 (Q31a_32840), gcvH_2 (Q31a_55630).

## Serine biosynthesis, glycerate-3P => serine (module M00020, complete in this genome)
1) 3-Phospho-D-glycerate => 3-Phosphonooxypyruvate. 3-Phospho-D-glycerate + NAD+ <=> 3-Phosphonooxypyruvate + NADH + H+ (R01513, EC 1.1.1.95). Catalysed by D-3-phosphoglycerate dehydrogenase / 2-oxoglutarate reductase: serA (Q31a_58570).
2) 3-Phosphonooxypyruvate => O-Phospho-L-serine. O-Phospho-L-serine + 2-Oxoglutarate <=> 3-Phosphonooxypyruvate + L-Glutamate (R04173, EC 2.6.1.52). Catalysed by phosphoserine aminotransferase: serC (Q31a_58560).
3) O-Phospho-L-serine => L-Serine. O-Phospho-L-serine + H2O <=> L-Serine + Orthophosphate (R00582, EC 3.1.3.3). Catalysed by phosphoserine phosphatase: serB (Q31a_10240).

## Cysteine biosynthesis, serine => cysteine (module M00021, complete in this genome)
1) L-Serine => O-Acetyl-L-serine. L-Serine + Acetyl-CoA <=> O-Acetyl-L-serine + CoA (R00586, EC 2.3.1.30). Catalysed by serine O-acetyltransferase: cysE (Q31a_06960).
2) O-Acetyl-L-serine + Hydrogen sulfide => L-Cysteine. O-Acetyl-L-serine + Hydrogen sulfide <=> L-Cysteine + Acetate (R00897, EC 2.5.1.47). Catalysed by cysteine synthase: cysK1 (Q31a_09680).

## Phosphate acetyltransferase-acetate kinase pathway, acetyl-CoA => acetate (module M00579, complete in this genome)
1) Acetyl-CoA <=> Acetyl phosphate. Acetyl-CoA + Orthophosphate <=> CoA + Acetyl phosphate (R00230, EC 2.3.1.8). Catalysed by putative phosphotransacetylase: pduL (Q31a_02690).
2) Acetyl phosphate <=> Acetate. ATP + Acetate <=> ADP + Acetyl phosphate (R00315, EC 2.7.2.1). Catalysed by acetate kinase: ackA (Q31a_02660).

## Reductive citrate cycle (Arnon-Buchanan cycle) (module M00173, partly present)
1) Acetyl-CoA <=> Pyruvate. 2 Reduced ferredoxin + Acetyl-CoA + CO2 + 2 H+ <=> 2 Oxidized ferredoxin + Pyruvate + CoA (R01196, EC 1.2.7.11). Catalysed by 2-oxoglutarate/2-oxoacid ferredoxin oxidoreductase subunit alpha: korA; 2-oxoglutarate/2-oxoacid ferredoxin oxidoreductase subunit beta: korB.
2) Pyruvate => Phosphoenolpyruvate. ATP + Pyruvate + Orthophosphate <=> AMP + Phosphoenolpyruvate + Diphosphate (R00206, EC 2.7.9.1). Catalysed by pyruvate, orthophosphate dikinase: ppdK (Q31a_37400).
3) Phosphoenolpyruvate => Oxaloacetate. Orthophosphate + Oxaloacetate <=> H2O + Phosphoenolpyruvate + CO2 (R00345, EC 4.1.1.31). Catalysed by phosphoenolpyruvate carboxylase: ppc (Q31a_31300).
  Alternative to steps 2-3: Pyruvate => Oxaloacetate. ATP + Pyruvate + HCO3- <=> ADP + Orthophosphate + Oxaloacetate (R00344, EC 6.4.1.1). Catalysed by pyruvate carboxylase: cfiB (Q31a_05540).
4) Oxaloacetate <=> (S)-Malate. Reaction R00342 (mdh), as in step 10 of module M00009.
5) (S)-Malate <=> Fumarate. Reaction R01082 (fumC), as in step 9 of module M00009.
6) Fumarate <=> Succinate. Reaction R02164 (frdA, frdB_1, frdB_2, sdhC), as in step 8 of module M00009.
7) Succinate <=> Succinyl-CoA. Reaction R00405 (sucD_2, sucC), as in step 7 of module M00009.
8) Succinyl-CoA <=> 2-Oxoglutarate. Reaction R01197 (korA, korB), as in the alternative to steps 4-5 of module M00009.
9) 2-Oxoglutarate <=> Isocitrate. Reaction R00267 (icd), as in step 3 of module M00009.
10) Isocitrate => cis-Aconitate. Reaction R01900 (acoA), as in step 2 of module M00009.
11) cis-Aconitate => Citrate. Reaction R01325 (acoA), as in step 2 of module M00009.
12) Citrate => (3S)-Citryl-CoA. Reaction R01322. No gene is listed for this step.
13) (3S)-Citryl-CoA => Oxaloacetate + Acetyl-CoA. Reaction R00354. No gene is listed for this step.

## Formaldehyde assimilation, serine pathway (module M00346, partly present)
1) Glycine => L-Serine. 5,10-Methylenetetrahydrofolate + Glycine + H2O <=> Tetrahydrofolate + L-Serine (R00945, EC 2.1.2.1). Catalysed by glycine hydroxymethyltransferase: glyA (Q31a_00290).
2) L-Serine => Hydroxypyruvate. L-Serine + Glyoxylate <=> Hydroxypyruvate + Glycine (R00588, EC 2.6.1.45). Catalysed by alanine-glyoxylate transaminase / serine-glyoxylate transaminase / serine-pyruvate transaminase: pucG (Q31a_18500).
3) Hydroxypyruvate => D-Glycerate. Reaction R01388. No gene is listed for this step.
4) D-Glycerate => 2-Phospho-D-glycerate. D-Glycerate + ATP <=> 2-Phospho-D-glycerate + ADP (R08572, EC 2.7.1.165). Catalysed by glycerate 2-kinase: ttuD (Q31a_52760).
5) 2-Phospho-D-glycerate <=> Phosphoenolpyruvate. Reaction R00658 (eno), as in step 9 of module M00001.
6) Phosphoenolpyruvate => Oxaloacetate. Reaction R00345 (ppc), as in step 3 of module M00173.
7) Oxaloacetate <=> (S)-Malate. Reaction R00342 (mdh), as in step 10 of module M00009.
8) (S)-Malate => L-Malyl-CoA. Reaction R01256. No gene is listed for this step.
9) L-Malyl-CoA <=> Glyoxylate. Reaction R00473. No gene is listed for this step.
10) Glyoxylate => Glycine. Reaction R00588 (pucG), as in step 2 of module M00346.

## Semi-phosphorylative Entner-Doudoroff pathway, gluconate => glycerate-3P (module M00308, partly present)
1) D-Gluconic acid => 2-Dehydro-3-deoxy-D-gluconate. Reaction R01538. No gene is listed for this step.
2) 2-Dehydro-3-deoxy-D-gluconate => 2-Dehydro-3-deoxy-6-phospho-D-gluconate. ATP + 2-Dehydro-3-deoxy-D-gluconate <=> ADP + 2-Dehydro-3-deoxy-6-phospho-D-gluconate (R01541, EC 2.7.1.45). Catalysed by 2-dehydro-3-deoxygluconokinase: kdgK_2 (Q31a_39680), kdgK_3 (Q31a_49460).
3) 2-Dehydro-3-deoxy-6-phospho-D-gluconate <=> D-Glyceraldehyde 3-phosphate + Pyruvate (R05605, EC 4.1.2.14). Catalysed by 2-dehydro-3-deoxyphosphogluconate aldolase / (4S)-4-hydroxy-2-oxoglutarate aldolase: eda (Q31a_39690).
4) D-Glyceraldehyde 3-phosphate <=> 3-Phospho-D-glyceroyl phosphate. Reaction R01061 (gapA), as in step 6 of module M00001.
5) 3-Phospho-D-glyceroyl phosphate <=> 3-Phospho-D-glycerate. Reaction R01512 (pgk), as in step 7 of module M00001.

## Further reactions
  Acetyl-CoA => Malonyl-CoA. ATP + Acetyl-CoA + HCO3- <=> ADP + Orthophosphate + Malonyl-CoA (R00742, EC 6.4.1.2). Catalysed by acetyl-CoA carboxylase, biotin carboxylase subunit: accC (Q31a_12530); acetyl-CoA carboxylase carboxyl transferase subunit alpha: accA (Q31a_56770); acetyl-CoA carboxylase carboxyl transferase subunit beta: accD (Q31a_22300); acetyl-CoA carboxylase biotin carboxyl carrier protein: accB (Q31a_12540).
  Crotonoyl-CoA <=> (S)-3-Hydroxybutanoyl-CoA. (S)-3-Hydroxybutanoyl-CoA <=> Crotonoyl-CoA + H2O (R03026, EC 4.2.1.150). Catalysed by short-chain-enoyl-CoA hydratase: echA8_2 (Q31a_38100).
  (R)-3-Hydroxybutanoyl-CoA <=> Crotonoyl-CoA. (R)-3-Hydroxybutanoyl-CoA <=> Crotonoyl-CoA + H2O (R03027, EC 4.2.1.55). Catalysed by 3-hydroxybutyryl-CoA dehydratase: paaZ (Q31a_34110).
  D-Erythrose 4-phosphate + Glycerone phosphate => Sedoheptulose 1,7-bisphosphate. Sedoheptulose 1,7-bisphosphate <=> Glycerone phosphate + D-Erythrose 4-phosphate (R01829, EC 4.1.2.13). Catalysed by fructose-bisphosphate aldolase, class II: fda.
  Hydrogen peroxide => Oxygen. 2 Hydrogen peroxide <=> Oxygen + 2 H2O (R00009, EC 1.11.1.6). Catalysed by catalase: katA (Q31a_13610), katE (Q31a_29240).
  Glyoxylate + L-Glutamate => 2-Oxoglutarate + Glycine. Glycine + 2-Oxoglutarate <=> Glyoxylate + L-Glutamate (R00372, EC 2.6.1.44). Catalysed by alanine-glyoxylate transaminase / serine-glyoxylate transaminase / serine-pyruvate transaminase: pucG.
  Glyoxylate => Glycine. L-Alanine + Glyoxylate <=> Pyruvate + Glycine (R00369, EC 2.6.1.44). Catalysed by alanine-glyoxylate transaminase / serine-glyoxylate transaminase / serine-pyruvate transaminase: pucG.
  (S)-Malate <=> Pyruvate. (S)-Malate + NAD+ <=> Pyruvate + CO2 + NADH + H+ (R00214, EC 1.1.1.38). Catalysed by malate dehydrogenase (oxaloacetate-decarboxylating): Q31a_34050.
  CO2 <=> Formylmethanofuran. Formylmethanofuran + 2 Oxidized ferredoxin + H2O <=> Methanofuran + 2 Reduced ferredoxin + CO2 + 2 H+ (R03015, EC 1.2.7.12). Catalysed by formylmethanofuran dehydrogenase subunit A: fhcA (Q31a_04490); formylmethanofuran dehydrogenase subunit C: fhcC (Q31a_04510).
  Formylmethanofuran => 5-Formyl-5,6,7,8-tetrahydromethanopterin. Formylmethanofuran + 5,6,7,8-Tetrahydromethanopterin <=> Methanofuran + 5-Formyl-5,6,7,8-tetrahydromethanopterin (R03390, EC 2.3.1.101). Catalysed by formylmethanofuran--tetrahydromethanopterin N-formyltransferase: fhcD_1 (Q31a_04500), fhcD_2 (Q31a_36640).
  5-Formyl-5,6,7,8-tetrahydromethanopterin <=> 5,10-Methenyltetrahydromethanopterin. 5,10-Methenyltetrahydromethanopterin + H2O <=> 5-Formyl-5,6,7,8-tetrahydromethanopterin + H+ (R03464, EC 3.5.4.27). Catalysed by methenyltetrahydromethanopterin cyclohydrolase: mch (Q31a_62590).
  Acetate => Acetyl-CoA. ATP + Acetate + CoA <=> AMP + Diphosphate + Acetyl-CoA (R00235, EC 6.2.1.1). Catalysed by acetyl-CoA synthetase: acsA (Q31a_04580).
  10-Formyltetrahydrofolate => 5,10-Methenyltetrahydrofolate. 5,10-Methenyltetrahydrofolate + H2O <=> 10-Formyltetrahydrofolate + H+ (R01655, EC 3.5.4.9). Catalysed by methylenetetrahydrofolate dehydrogenase (NADP+) / methenyltetrahydrofolate cyclohydrolase: folD (Q31a_25530).
  5,10-Methenyltetrahydrofolate => 5,10-Methylenetetrahydrofolate. 5,10-Methylenetetrahydrofolate + NADP+ <=> 5,10-Methenyltetrahydrofolate + NADPH (R01220, EC 1.5.1.5). Catalysed by methylenetetrahydrofolate dehydrogenase (NADP+) / methenyltetrahydrofolate cyclohydrolase: folD.
  5,10-Methylenetetrahydrofolate => 5-Methyltetrahydrofolate. 5-Methyltetrahydrofolate + NAD+ <=> 5,10-Methylenetetrahydrofolate + NADH + H+ (R07168, EC 1.5.1.54). Catalysed by methylenetetrahydrofolate reductase (NADH): metF (Q31a_13400).
  Propanoyl-CoA => Propenoyl-CoA. Electron-transferring flavoprotein + Propanoyl-CoA <=> Reduced electron-transferring flavoprotein + Propenoyl-CoA (R04432, EC 1.3.8.1). Catalysed by butyryl-CoA dehydrogenase: soxC (Q31a_26380).
  D-Ribulose 5-phosphate + Formaldehyde <=> D-arabino-Hex-3-ulose 6-phosphate (R05338, EC 4.1.2.43). Catalysed by 3-hexulose-6-phosphate synthase: rmpA (Q31a_23230).
  D-Ribose 5-phosphate <=> 5-Phospho-alpha-D-ribose 1-diphosphate. ATP + D-Ribose 5-phosphate <=> AMP + 5-Phospho-alpha-D-ribose 1-diphosphate (R01049, EC 2.7.6.1). Catalysed by ribose-phosphate pyrophosphokinase: prs (Q31a_50850).
  2-Oxoglutarate <=> L-Glutamate. L-Glutamate + NADP+ + H2O <=> 2-Oxoglutarate + Ammonia + NADPH + H+ (R00248, EC 1.4.1.3). Catalysed by glutamate dehydrogenase (NAD(P)+): gdhA_1 (Q31a_13030).
  (Z)-But-2-ene-1,2,3-tricarboxylate <=> (2S,3R)-3-Hydroxybutane-1,2,3-tricarboxylate. (2S,3R)-3-Hydroxybutane-1,2,3-tricarboxylate <=> (Z)-But-2-ene-1,2,3-tricarboxylate + H2O (R04425, EC 4.2.1.99). Catalysed by aconitate hydratase A / 2-methylisocitrate dehydratase: acoA.
  Pyruvate => Acetyl-CoA. Pyruvate + CoA + NAD+ <=> Acetyl-CoA + CO2 + NADH + H+ (R00209, EC 1.2.1.104). Catalysed by pyruvate dehydrogenase E1 component: aceE (Q31a_58150); dihydrolipoyl dehydrogenase: Q31a_09340, lpdA; pyruvate dehydrogenase E2 component (dihydrolipoyllysine-residue acetyltransferase): pdhC (Q31a_58140).
  Butanoyl-CoA => Crotonoyl-CoA. Butanoyl-CoA + FAD <=> FADH2 + Crotonoyl-CoA (R01175, EC 1.3.8.1). Catalysed by butyryl-CoA dehydrogenase: soxC.
  2-Oxoglutarate => Succinyl-CoA. 2-Oxoglutarate + CoA + NAD+ <=> Succinyl-CoA + CO2 + NADH + H+ (R08549, EC 1.2.1.105). Catalysed by 2-oxoglutarate dehydrogenase E1 component: sucA; dihydrolipoyl dehydrogenase: Q31a_09340, lpdA; 2-oxoglutarate dehydrogenase E2 component (dihydrolipoamide succinyltransferase): sucB.
  alpha-D-Glucose 6-phosphate <=> beta-D-Fructose 6-phosphate (R02740, EC 5.3.1.9). Catalysed by glucose-6-phosphate isomerase: pgi_1, pgi_2.
  L-Serine => Ammonia + Pyruvate. L-Serine <=> Pyruvate + Ammonia (R00220, EC 4.3.1.17, 4.3.1.19). Catalysed by L-serine dehydratase: tdcG (Q31a_54550); threonine dehydratase: ilvA (Q31a_05790).
  Formylmethanofuran => Formate. Formylmethanofuran + H2O <=> Formate + Methanofuran (R08060, EC 1.2.7.12). Catalysed by formylmethanofuran dehydrogenase subunit A: fhcA; formylmethanofuran dehydrogenase subunit C: fhcC.
  Formate => CO2. Formate + NAD+ <=> H+ + CO2 + NADH (R00519, EC 1.17.1.9). Catalysed by formate dehydrogenase iron-sulfur subunit: dmsB (Q31a_61830).
  Formaldehyde => 5,10-Methylenetetrahydromethanopterin. 5,6,7,8-Tetrahydromethanopterin + Formaldehyde <=> 5,10-Methylenetetrahydromethanopterin + H2O (R08058, EC 4.2.1.147). Catalysed by 5,6,7,8-tetrahydromethanopterin hydro-lyase: fae (Q31a_40200).
  Links beta-D-Glucose and D-Glucono-1,5-lactone. beta-D-Glucose + NAD+ <=> D-Glucono-1,5-lactone + NADH + H+ (R01520, EC 1.1.1.47). Catalysed by glucose 1-dehydrogenase: fabG_1 (Q31a_08780).
  D-Glucono-1,5-lactone => D-Gluconic acid. D-Glucono-1,5-lactone + H2O <=> D-Gluconic acid (R01519, EC 3.1.1.17). Catalysed by gluconolactonase: gnl_1 (Q31a_26730), gnl_3 (Q31a_52440), gnl_4 (Q31a_58580).
  Links beta-D-Glucose and D-Glucono-1,5-lactone. beta-D-Glucose + NADP+ <=> D-Glucono-1,5-lactone + NADPH + H+ (R01521, EC 1.1.1.47). Catalysed by glucose 1-dehydrogenase: fabG_1.

## Other genes on the map
  Q31a_54820: D-arabitol-phosphate dehydrogenase [K22969; EC 1.1.1.47]

## Modules complete in this genome
  Serine biosynthesis, glycerate-3P => serine (M00020)
  Cysteine biosynthesis, serine => cysteine (M00021)
  Citrate cycle, first carbon oxidation, oxaloacetate => 2-oxoglutarate (M00010)
  Citrate cycle, second carbon oxidation, 2-oxoglutarate => oxaloacetate (M00011)
  Glycolysis, core module involving three-carbon compounds (M00002)
  Pentose phosphate pathway (Pentose phosphate cycle) (M00004)
  PRPP biosynthesis, ribose-5P => PRPP (M00005)
  Pentose phosphate pathway, oxidative phase, glucose-6P => ribulose-5P (M00006)
  Glycolysis (Embden-Meyerhof pathway), glucose => pyruvate (M00001)
  Pentose phosphate pathway, non-oxidative phase, fructose-6P => ribose-5P (M00007)
  Citrate cycle (TCA cycle, Krebs cycle) (M00009)
  Glycine cleavage system (M00621)
  Phosphate acetyltransferase-acetate kinase pathway, acetyl-CoA => acetate (M00579)
  CAM (Crassulacean acid metabolism), dark (M00168)
  Pyruvate oxidation, pyruvate => acetyl-CoA (M00307)
